EMBL GEMs Prevotella multisaccharivorax DSM 17128: Exchange and demand reactions
Organism: Prevotella multisaccharivorax DSM 17128
151 reactions.

Boundary reactions, extracellular space, both ways: (S)-Propane-1,2-diol; D-Glucose; H2O; 2',3'-Cyclic AMP; 2',3'-Cyclic CMP; 2',3'-Cyclic GMP; H+; 2-Phosphoglycolate; L-Leucine; 3'-AMP; 3'-cmp; 3'-GMP; L-alanine-D-glutamate-meso-2,6-diaminoheptanedioate; 3'-UMP; L-Alanine; Chloride; 6-Phospho-D-gluconate; L-Arabinose; Acetaldehyde; Acetate; Choline; Phosphate; Adenosine; Inosine; Ammonium; 2-Oxoglutarate; L-Malate; D-Alanyl-D-alanine; L-Asparagine; L-Cysteine; D-Alanine; L-Glutamine; Glycine; Allantoin; Cys-Gly; Maltose; Maltotriose; Starch n=1200 repeat units (300 repeat units amylose, 900 repeat units amylopectin, corresponds to potatoe starch); Amylose (n=300 repeat units, alpha-1,4-glc); N-Acetyl-D-glucosamine(anhydrous)N-Acetylmuramic acid; D Arabinose; Fe3+; L-Aspartate; Potassium; Methanol; Butyrate (n-C4:0); Benzoate; Calcium; Cellulose (n=6 repeating units); Choline sulfate; Magnesium; Mn2+; Co2+; Zinc; Succinate; Formate; CO2; Coenzyme A; Cytosine; Cu2+; O2; Cytidine; Deoxyadenosine; Deoxyinosine; DAMP; Decanoate (n-C10:0); DCMP; Deoxycytidine; DGMP; Deoxyguanosine; DIMP; Deoxyribose; D-Serine; DUMP; Deoxyuridine; Phosphoethanolamine KDO(2)-lipid (A); Tetradecanoate (n-C14:0); Ethanolamine; Ethanol; H2; Fe2+; Enterochelin; Fe-enterobactin; L-Fucose; Fumarate; D-Galactose; Beta D-Galactose; Galactitol; Reduced glutathione; D-Glucuronate; Beta-1,3/1,4-glucan (Barley, n=6, Glc beta1->3,4 Glc); Beta-1,3/1,4-glucan (Barley, n=4, Glc beta1->3,4 Glc); D-Glyceraldehyde; Glycolate; Glycogen (n=1500 repeat units) (glc alpha 1,4/6 glc); Glycerol; Guanosine; Oxidized glutathione; Hydrogen peroxide; Guanine; Hydrogen sulfide; 4-Hydroxyphenylacetate; Hypoxanthine; L-Isoleucine; IMP; KDO(2)-lipid IV(A); Alpha L Arabinan; Lactose; Laminaribiose; Maltoheptaose; Mannotetraose; Melibiose; Undecaprenyl diphosphate; NMN; Nitrite; Nitrate; Uridine; Undecaprenyl diphosphate galactose-rhamnose-mannose-abequose-acetyl; Octanoate (n-C8:0); (R)-Pantothenate; Propionate (n-C3:0); L-Prolinylglycine; Pullulan (n=1200 repeat units, alpha-1,4 and alph-1,6 bounds); Pyruvate; UDPglucose; Sulfate; L-Valine; Ribitol; Spermidine; UDPgalactose; Urea; D-Ribose; Salmochelin-S4-Fe-III; Salmochelin-S4; D-Sorbitol; D-tartrate; Thiamin; Thymidine; Thymine; Trimethylamine; Trimethylamine N-oxide; Toluene; Trehalose; Undecaprenyl phosphate; Xanthosine; Xylan (4 backbone units, 1 glcur side chain); Xylotriose; D-Xylose; Xylobiose; L-Xylulose.

Boundary reactions, cytosol, leaves the system: 4-hydroxy-5-methyl-3(2H)-furanone.